One subsystem of pstv7 (gregmedlock/psy_recon), a genome-scale metabolic model of an organism or community that the file does not name: 4 reactions and 4 genes.

1. glyceraldehyde-3-phosphate dehydrogenase (NAD), EC 1.2.1.12, 1.2.1.13, 1.2.1.59
   NAD + Phosphate + Glyceraldehyde3-phosphate <=> NADH + 1,3-Bisphospho-D-glycerate  (cytosol)
   Genes: PSPTO_1287

2. enolase, EC 4.2.1.11
   2-Phospho-D-glycerate <=> H2O + Phosphoenolpyruvate  (cytosol)
   Genes: PSPTO_1554

3. fructose-bisphosphatase, EC 3.1.3.11
   H2O + D-fructose-1,6-bisphosphate => H+ + Phosphate + D-fructose-6-phosphate  (cytosol)
   Genes: PSPTO_5168

4. phosphoglucomutase, EC 5.4.2.2, 5.4.2.5
   Glucose-1-phosphate <=> D-glucose-6-phosphate  (cytosol)
   Genes: PSPTO_0083

Subsystem: Glycolysis / Gluconeogenesis